One subsystem of 28091.9 (emmamglass/PATHGENN), a genome-scale metabolic model of Neisseria weaveri: 21 reactions and 30 genes.
The model file names no subsystems; reactions are grouped by the subsystem or pathway that their identifiers have in BiGG, VMH, KEGG or MetaCyc, so a group may be only a fragment of its pathway.
Identifiers like nzo:SAMEA4504057_0306 are KEGG genes, often of other species, which seem to stand in for this genome's matching genes.

1. 3-PGK, EC 2.7.2.3
   3-Phosphoglycerate + ATP ⇌ ADP + 1,3-Bisphospho-D-glycerate  (cytosol)
   Genes: nzo:SAMEA4504057_0306 or dsd:GD606_04755

2. 3-phosphoglyceraldehyde dehydrogenase, EC 1.2.1.12, 1.2.1.59
   NAD + Phosphate + Glyceraldehyde3-phosphate ⇌ NADH + H+ + 1,3-Bisphospho-D-glycerate  (cytosol)
   Genes: nwe:SAMEA3174300_1169

3. ALCOHOL-DEHYDROG-RXN, EC 1.1.1.1, 1.1.1.71
   Ethanol + NAD ⇌ NADH + H+ + Acetaldehyde  (cytosol)
   Genes: pca:Pcar_2506 or nwe:SAMEA3174300_1348 or nwe:SAMEA3174300_1246 or std:SPPN_10495

4. Aldehyde Dehydrogenase, Putative (Aldh), EC 1.2.1.3, 1.2.1.5
   H2O + NAD + Acetaldehyde ⇌ NADH + Acetate + 2 H+  (cytosol)
   Genes: nwe:SAMEA3174300_1081

5. Acetate--Coa Ligase (Adp-Forming), EC 6.2.1.13
   ATP + CoA + Acetate ⇌ ADP + Phosphate + Acetyl-CoA  (cytosol)
   Genes: hhg:XM38_017340

6. DIHYDLIPACETRANS-RXN, EC 2.3.1.12
   Acetyl-CoA + Dihydrolipoamide ⇌ CoA + S-Acetyldihydrolipoamide  (cytosol)
   Genes: nwe:SAMEA3174300_0723

7. 2-(alpha-Hydroxyethyl)thiamine diphosphate:lipoamide, EC 1.2.4.1
   Lipoamide + 2-Hydroxyethyl-ThPP ⇌ TPP + S-Acetyldihydrolipoamide  (cytosol)
   Genes: nwe:SAMEA3174300_0724

8. pyruvate dehydrogenase E1 component alpha subunit, EC 1.2.4.1, 2.2.1.6, 4.1.1.1
   Pyruvate + TPP + H+ → CO2 + 2-Hydroxyethyl-ThPP  (cytosol)
   Genes: nwe:SAMEA3174300_1084 or nwe:SAMEA3174300_1083 or nwe:SAMEA3174300_0724 or rub:GBA63_11955

9. Enzyme N6-(Dihydrolipoyl)Lysine:Nad+ Oxidoreductase; Dihydrolipoyl Dehydrogenase, EC 1.8.1.4
   NAD + Dihydrolipoamide-E ⇌ Enzyme N6-(lipoyl)lysine + NADH + H+  (cytosol)
   Genes: nwe:SAMEA3174300_0878 or nwe:SAMEA3174300_1369 or nwe:SAMEA3174300_0722

10. 2-Phospho-D-glycerate 2,3-phosphomutase, EC 5.4.2.1, 5.4.2.11, 5.4.2.12
   3-Phosphoglycerate ⇌ 2-Phospho-D-glycerate  (cytosol)
   Genes: celz:E5225_15050 or nwe:SAMEA3174300_1777

11. 14-3-2-protein, EC 4.2.1.11
   2-Phospho-D-glycerate ⇌ H2O + Phosphoenolpyruvate  (cytosol)
   Genes: nwe:SAMEA3174300_1027

12. ATP:pyruvate 2-O-phosphotransferase, EC 2.7.1.40
   ADP + Phosphoenolpyruvate + H+ ⇌ ATP + Pyruvate  (cytosol)
   Genes: nwe:SAMEA3174300_1637

13. D-fructose 1,6-diphosphatase, EC 3.1.3.11
   1,6-di-O-phosphonato-beta-D-fructofuranose + H2O ⇌ 6-O-phosphonato-beta-D-fructofuranose + Phosphate  (cytosol)
   Genes: nwe:SAMEA3174300_0536

14. RXN-6182, EC 5.3.1.9
   6-O-phosphonato-alpha-D-glucopyranose ⇌ 6-O-phosphonato-beta-D-fructofuranose  (cytosol)
   Genes: nwe:SAMEA3174300_1827

15. Phosphoglucomutase, EC 5.4.2.2, 5.4.2.5
   Glucose-1-phosphate ⇌ D-glucose-6-phosphate  (cytosol)
   Genes: salx:SALLE_v1c03860 or nwe:SAMEA3174300_0446

16. Glucose-6-Phosphate Isomerase, EC 5.1.3.15, 5.3.1.9
   D-glucose-6-phosphate ⇌ beta-D-Glucose 6-phosphate  (cytosol)
   Genes: stek:AXG53_18125 or nwe:SAMEA3174300_1827

17. Glucose-6-Phosphate Isomerase, EC 5.3.1.9
   beta-D-Glucose 6-phosphate ⇌ D-fructose-6-phosphate  (cytosol)
   Genes: nwe:SAMEA3174300_1827

18. Glucokinase, EC 2.7.1.1, 2.7.1.2
   ATP + beta-D-Glucose ⇌ ADP + H+ + beta-D-Glucose 6-phosphate  (cytosol)
   Genes: upi:EJG51_007175 or nwe:SAMEA3174300_0209

19. 1,6-Diphosphofructose aldolase, EC 4.1.2.13
   1,6-di-O-phosphonato-beta-D-fructofuranose ⇌ Glycerone-phosphate + Glyceraldehyde3-phosphate  (cytosol)
   Genes: nwe:SAMEA3174300_1780

20. Triosephosphate Isomerase, EC 5.3.1.1
   Glyceraldehyde3-phosphate ⇌ Glycerone-phosphate  (cytosol)
   Genes: nwe:SAMEA3174300_1495

21. ATP:alpha-D-glucose 6-phosphotransferase, EC 2.7.1.1, 2.7.1.2
   ATP + ALPHA-D-GLUCOSE ⇌ ADP + H+ + 6-O-phosphonato-alpha-D-glucopyranose  (cytosol)
   Genes: upi:EJG51_007175 or nwe:SAMEA3174300_0209

Genes: nzo:SAMEA4504057_0306, dsd:GD606_04755, stek:AXG53_18125, nwe:SAMEA3174300_1827, pca:Pcar_2506, nwe:SAMEA3174300_1348, nwe:SAMEA3174300_1246, std:SPPN_10495, nwe:SAMEA3174300_0878, nwe:SAMEA3174300_1369, nwe:SAMEA3174300_0722, celz:E5225_15050, nwe:SAMEA3174300_1777, nwe:SAMEA3174300_0536, salx:SALLE_v1c03860, nwe:SAMEA3174300_0446, hhg:XM38_017340, nwe:SAMEA3174300_1084, nwe:SAMEA3174300_1083, nwe:SAMEA3174300_0724, rub:GBA63_11955, nwe:SAMEA3174300_1780, nwe:SAMEA3174300_1027, nwe:SAMEA3174300_1081, nwe:SAMEA3174300_1495, nwe:SAMEA3174300_1169, nwe:SAMEA3174300_0723, nwe:SAMEA3174300_1637, upi:EJG51_007175, nwe:SAMEA3174300_0209

Subsystem: Glycolysis / Gluconeogenesis